NAD metabolism in Staphylococcus aureus M1092
Subsystem of AGORA2 Staphylococcus aureus M1092, a genome-scale metabolic model of Staphylococcus aureus M1092, version 2.01. It holds 10 reactions and 8 genes.

1. NAD Kinase (NADK), EC 2.7.1.23
   ATP + Nicotinamide adenine dinucleotide => ADP + proton + Nicotinamide adenine dinucleotide phosphate  (cytosol)
   Genes: U5M_RS11925

2. NAD kinase (dTTP) (NADK2), EC 2.7.1.23
   dTTP + Nicotinamide adenine dinucleotide => dTDP + proton + Nicotinamide adenine dinucleotide phosphate  (cytosol)
   Genes: U5M_RS11925

3. Purine-Nucleoside Phosphorylase (PNP), EC 2.4.2.-, 2.4.2.1
   hydrogenphosphate + N-Ribosylnicotinamide <=> proton + Nicotinamide + alpha-D-Ribose 1-phosphate  (cytosol)
   Genes: U5M_RS07970 or U5M_RS04535

4. nicotinamidase (NNAM), EC 3.5.1.19
   Water + Nicotinamide => Nicotinate + Ammonium  (cytosol)
   Genes: U5M_RS16840

5. NAPRTase (NAPRT), EC 2.4.2.11
   proton + Nicotinate + 5-Phospho-alpha-D-ribose 1-diphosphate => Nicotinate D-ribonucleotide + Diphosphate  (cytosol)
   Genes: U5M_RS16815

6. Nicotinate-Nucleotide Adenylyltransferase (NNATr), EC 2.7.7.1, 2.7.7.18
   ATP + proton + Nicotinate D-ribonucleotide => Deamino-NAD+ + Diphosphate  (cytosol)
   Genes: 1158466.3.2197_4.peg

7. NAD synthase (nh3) (NADS1), EC 6.3.1.5, 6.3.5.1
   ATP + Deamino-NAD+ + Ammonium => AMP + proton + Nicotinamide adenine dinucleotide + Diphosphate  (cytosol)
   Genes: 1158466.3.2510.peg

8. Nicotinate-nucleotide dimethylbenzimidazole phosphoribosyltransferase (NNDMBRT), EC 2.4.2.21
   5,6-Dimethylbenzimidazole + Nicotinate D-ribonucleotide => N1-(5-Phospho-alpha-D-ribosyl)-5,6-dimethylbenzimidazole + proton + Nicotinate  (cytosol)

9. nucleotide phosphatase (NP1_r), EC 2.4.2.1
   proton + Nicotinate + alpha-D-Ribose 1-phosphate <=> Nicotinate D-ribonucleoside + hydrogenphosphate  (cytosol)
   Genes: U5M_RS04535 or U5M_RS07970

10. Nicotinate D-Ribonucleotide Phosphohydrolase (NT5C), EC 3.1.3.-, 3.1.3.5
   Water + Nicotinate D-ribonucleotide => Nicotinate D-ribonucleoside + hydrogenphosphate  (cytosol)
   Genes: U5M_RS07480

Genes: U5M_RS11925, 1158466.3.2510.peg, U5M_RS16815, U5M_RS16840, 1158466.3.2197_4.peg, U5M_RS04535, U5M_RS07970, U5M_RS07480